One subsystem of 1496.2748.PATRIC.KEGGprot.bhi (csbl/cdifficile_diet_interactions), a genome-scale metabolic model of an organism or community that the file does not name: 8 reactions and 17 genes.
The model file names no subsystems; reactions are grouped by the subsystem or pathway that their identifiers have in BiGG, VMH, KEGG or MetaCyc, so a group may be only a fragment of its pathway.
Gene identifiers with a prefix, such as cdc:CD196_0447, appear to be sequence matches in KEGG and can belong to other species.

reaction | equation | compartment | EC | gene rule | PMID
2,3-cis-polyol(DPN) dehydrogenase (C3-5) | Xylitol + NAD <=> D-Lyxulose + NADH + H+ | cytosol | 1.1.1.9 | cdc:CD196_0447 or cdc:CD196_2166 or cdc:CD196_2167 or cdc:CD196_2134 | -
Xylulokinase | ATP + D-Lyxulose <=> D-Xylulose5-phosphate + ADP + H+ | cytosol | 2.7.1.17 | cdc:CD196_2852 | -
L-ribulose-5-phosphate 4-epimerase | L-ribulose-5-phosphate <=> D-Xylulose5-phosphate | cytosol | 5.1.3.4 | cdc:CD196_2133 or cdc:CD196_0046 | -
D-xylose aldose-ketose-isomerase | alpha-D-Xylose <=> D-Lyxulose | cytosol | 5.3.1.5 | cdc:CD196_2851 | -
D-Altronate Hydro-Lyase (2-Dehydro-3-Deoxy-D-Gluconate-Forming) | D-Altronate => H2O + 2-keto-3-deoxygluconate | cytosol | 4.2.1.7 | cdf:CD630_28710 or cdf:CD630_30020 or cdc:CD196_2792 or cdc:CD196_2721 | -
GALU | UTP + Glucose-1-phosphate <=> PPi + UDP-glucose | cytosol | 2.7.7.9 | cdc:CD196_2556 or cdf:CD630_34880 | -
2,5-dioxopentanoate:NADP+ 5-oxidoreductase | 2,5-Dioxopentanoate + H2O + NADP <=> NADPH + 2-Oxoglutarate + 2 H+ | cytosol | 1.2.1.26, 1.2.1.3 | cdc:CD196_2070 | -
2-Dehydro-3-Deoxy-D-Pentonate Glycolaldehyde-Lyase (Pyruvate-Forming) | 2-Dehydro-3-deoxy-D-xylonate <=> Pyruvate + Glycolaldehyde | cytosol | 4.1.2.28 | cdc:CD196_2789 or lrs:PX52LOC_00995 | -

Subsystem: Pentose and glucuronate interconversions